446660.0 (lanl/friendlyNets): Glutathione metabolism
Organism: Adlercreutzia equolifaciens
3 reactions and 4 genes.
The model file names no subsystems; reactions are grouped by the subsystem or pathway that their identifiers have in BiGG, VMH, KEGG or MetaCyc, so a group may be only a fragment of its pathway.

reaction | equation | compartment | EC | gene rule | PMID
glutathione gamma-glutamylaminopeptidase | H2O + GSH → L-Glutamate + Cys-Gly | cytosol | 2.3.2.2, 3.4.19.13 | - | -
L-Glutamate:L-cysteine gamma-ligase (ADP-forming) | L-Glutamate + L-Cysteine + ATP → Phosphate + gamma-Glutamylcysteine + ADP + H+ | cytosol | 6.3.2.2 | WP_270356223.1 | -
L-cysteinylglycine dipeptidase | Cys-Gly + H2O ⇌ Glycine + L-Cysteine | cytosol | 3.4.11.1, 3.4.11.2, 3.4.11.23 | WP_270357707.1 or WP_270358170.1 or WP_270356357.1 | -

Genes: WP_270356223.1, WP_270357707.1, WP_270358170.1, WP_270356357.1